Biosynthesis of cofactors - Kribbella qitaiheensis (part 1 of 2)
KEGG pathway kqi01240
Organism: Kribbella qitaiheensis (Prokaryotes > Bacteria > Actinomycetota > Kribbella)
Projected from a reference pathway through KEGG orthologs, so not all of it need apply to this organism.
Class: Pathway map

Heme biosynthesis, bacteria, glutamyl-tRNA => coproporphyrin III => heme (module M00926, complete in this genome)
1. L-Glutamyl-tRNA(Glu) => (S)-4-Amino-5-oxopentanoate. L-Glutamyl-tRNA(Glu) + NADPH + H+ <=> (S)-4-Amino-5-oxopentanoate + tRNA(Glu) + NADP+ (R04109, EC 1.2.1.70). Catalysed by glutamyl-tRNA reductase: F1D05_16600.
2. (S)-4-Amino-5-oxopentanoate => 5-Aminolevulinate. 5-Aminolevulinate <=> (S)-4-Amino-5-oxopentanoate (R02272, EC 5.4.3.8). Catalysed by glutamate-1-semialdehyde 2,1-aminomutase: hemL (F1D05_16385).
3. 5-Aminolevulinate => Porphobilinogen. 2 5-Aminolevulinate <=> Porphobilinogen + 2 H2O (R00036, EC 4.2.1.24). Catalysed by porphobilinogen synthase: hemB (F1D05_16585).
4. Porphobilinogen => Hydroxymethylbilane. 4 Porphobilinogen + H2O <=> Hydroxymethylbilane + 4 Ammonia (R00084, EC 2.5.1.61). Catalysed by hydroxymethylbilane synthase: hemC (F1D05_16595).
5. Hydroxymethylbilane => Uroporphyrinogen III. Hydroxymethylbilane <=> Uroporphyrinogen III + H2O (R03165, EC 4.2.1.75). Catalysed by uroporphyrinogen-III synthase: F1D05_26980; uroporphyrinogen III methyltransferase / synthase: F1D05_16590.
6. Uroporphyrinogen III => Coproporphyrinogen III. Uroporphyrinogen III <=> Coproporphyrinogen III + 4 CO2 (R03197, EC 4.1.1.37). Catalysed by uroporphyrinogen decarboxylase: hemE (F1D05_36980).
7. Coproporphyrinogen III => Coproporphyrin III. Coproporphyrinogen III + 3 Oxygen <=> Coproporphyrin III + 3 Hydrogen peroxide (R04178, EC 1.3.3.15). Catalysed by protoporphyrinogen/coproporphyrinogen III oxidase: hemG (F1D05_36990).
8. Coproporphyrin III => Fe-coproporphyrin III. Fe-coproporphyrin III + 2 H+ <=> Coproporphyrin III + Fe2+ (R11329, EC 4.99.1.9). Catalysed by protoporphyrin/coproporphyrin ferrochelatase: F1D05_36690.
9. Fe-coproporphyrin III => Heme. Fe-coproporphyrin III + 2 Hydrogen peroxide <=> Heme + 2 CO2 + 4 H2O (R11522, EC 1.3.98.5). Catalysed by hydrogen peroxide-dependent heme synthase: F1D05_36995.

Siroheme biosynthesis, glutamyl-tRNA => siroheme (module M00846, complete in this genome)
1. L-Glutamyl-tRNA(Glu) => (S)-4-Amino-5-oxopentanoate. Reaction R04109 (F1D05_16600), as in step 1 of module M00926.
2. (S)-4-Amino-5-oxopentanoate => 5-Aminolevulinate. Reaction R02272 (hemL), as in step 2 of module M00926.
3. 5-Aminolevulinate => Porphobilinogen. Reaction R00036 (hemB), as in step 3 of module M00926.
4. Porphobilinogen => Hydroxymethylbilane. Reaction R00084 (hemC), as in step 4 of module M00926.
5. Hydroxymethylbilane => Uroporphyrinogen III. Reaction R03165 (F1D05_26980, F1D05_16590), as in step 5 of module M00926.
6. Uroporphyrinogen III => Precorrin 2. 2 S-Adenosyl-L-methionine + Uroporphyrinogen III <=> 2 S-Adenosyl-L-homocysteine + Precorrin 2 (R03194, EC 2.1.1.107). Catalysed by uroporphyrin-III C-methyltransferase / precorrin-2 dehydrogenase / sirohydrochlorin ferrochelatase: cobA (F1D05_03540); uroporphyrinogen III methyltransferase / synthase: F1D05_16590.
7. Precorrin 2 => Sirohydrochlorin. Precorrin 2 + NAD+ <=> Sirohydrochlorin + NADH + H+ (R03947, EC 1.3.1.76). Catalysed by uroporphyrin-III C-methyltransferase / precorrin-2 dehydrogenase / sirohydrochlorin ferrochelatase: cobA.
8. Sirohydrochlorin => Siroheme. Siroheme + 2 H+ <=> Fe2+ + Sirohydrochlorin (R02864, EC 4.99.1.4). Catalysed by uroporphyrin-III C-methyltransferase / precorrin-2 dehydrogenase / sirohydrochlorin ferrochelatase: cobA.

Tetrahydrofolate biosynthesis, GTP => THF (module M00126, complete in this genome)
1. GTP => Formamidopyrimidine nucleoside triphosphate. GTP + H2O <=> Formamidopyrimidine nucleoside triphosphate (R00428, EC 3.5.4.16). Catalysed by GTP cyclohydrolase IA: folE (F1D05_17090), folE (F1D05_33550).
2. Formamidopyrimidine nucleoside triphosphate => 2,5-Diaminopyrimidine nucleoside triphosphate. Formamidopyrimidine nucleoside triphosphate + H2O <=> 2,5-Diaminopyrimidine nucleoside triphosphate + Formate (R05046, EC 3.5.4.16). Catalysed by GTP cyclohydrolase IA: folE.
3. 2,5-Diaminopyrimidine nucleoside triphosphate <=> 2,5-Diamino-6-(5'-triphosphoryl-3',4'-trihydroxy-2'-oxopentyl)-amino-4-oxopyrimidine (R05048, EC 3.5.4.16). Catalysed by GTP cyclohydrolase IA: folE.
4. 2,5-Diamino-6-(5'-triphosphoryl-3',4'-trihydroxy-2'-oxopentyl)-amino-4-oxopyrimidine => 7,8-Dihydroneopterin 3'-triphosphate. 7,8-Dihydroneopterin 3'-triphosphate + H2O <=> 2,5-Diamino-6-(5'-triphosphoryl-3',4'-trihydroxy-2'-oxopentyl)-amino-4-oxopyrimidine (R04639, EC 3.5.4.16). Catalysed by GTP cyclohydrolase IA: folE.
5. 7,8-Dihydroneopterin 3'-triphosphate => Dihydroneopterin phosphate. Reaction R04638. No gene is listed for this step.
6. Dihydroneopterin phosphate => 7,8-Dihydroneopterin. Reaction R04621. No gene is listed for this step.
  Alternative to steps 5-6: 7,8-Dihydroneopterin 3'-triphosphate => 7,8-Dihydroneopterin. 7,8-Dihydroneopterin 3'-triphosphate + 3 H2O <=> 7,8-Dihydroneopterin + 3 Orthophosphate (R04620, EC 3.1.3.1). Catalysed by alkaline phosphatase D: F1D05_01295, F1D05_35345.
7. 7,8-Dihydroneopterin => 6-(Hydroxymethyl)-7,8-dihydropterin. 7,8-Dihydroneopterin <=> Glycolaldehyde + 6-(Hydroxymethyl)-7,8-dihydropterin (R03504, EC 4.1.2.25). Catalysed by 7,8-dihydroneopterin aldolase/epimerase/oxygenase: folB (F1D05_17070).
8. 6-(Hydroxymethyl)-7,8-dihydropterin => 6-Hydroxymethyl-7,8-dihydropterin diphosphate. ATP + 6-(Hydroxymethyl)-7,8-dihydropterin <=> AMP + 6-Hydroxymethyl-7,8-dihydropterin diphosphate (R03503, EC 2.7.6.3). Catalysed by 2-amino-4-hydroxy-6-hydroxymethyldihydropteridine diphosphokinase: folK (F1D05_17065), folK (F1D05_22015).
9. From the product of step 7: 6-(Hydroxymethyl)-7,8-dihydropterin => Dihydropteroate. 6-(Hydroxymethyl)-7,8-dihydropterin + 4-Aminobenzoate <=> Dihydropteroate + H2O (R03066, EC 2.5.1.15). Catalysed by dihydropteroate synthase: folP (F1D05_17080).
10. From the product of step 8: 6-Hydroxymethyl-7,8-dihydropterin diphosphate => Dihydropteroate. 6-Hydroxymethyl-7,8-dihydropterin diphosphate + 4-Aminobenzoate <=> Diphosphate + Dihydropteroate (R03067, EC 2.5.1.15). Catalysed by dihydropteroate synthase: folP.
11. Dihydropteroate => Dihydrofolate. ATP + Dihydropteroate + L-Glutamate <=> ADP + Orthophosphate + Dihydrofolate (R02237, EC 6.3.2.12, 6.3.2.17). Catalysed by dihydrofolate synthase / folylpolyglutamate synthase: F1D05_31330.
12. Dihydrofolate <=> Tetrahydrofolate. Tetrahydrofolate + NAD+ <=> Dihydrofolate + NADH + H+ (R00936, EC 1.5.1.3). Catalysed by dihydrofolate reductase: F1D05_14550. Alternatively: Tetrahydrofolate + NADP+ <=> Dihydrofolate + NADPH + H+ (R00939, EC 1.5.1.3). Catalysed by dihydrofolate reductase: F1D05_14550.

NAD biosynthesis, aspartate => quinolinate => NAD (module M00115, complete in this genome)
1. L-Aspartate => Iminoaspartate. L-Aspartate + Oxygen <=> Iminoaspartate + Hydrogen peroxide (R00481, EC 1.4.3.16). Catalysed by L-aspartate oxidase: F1D05_17010.
2. Iminoaspartate => Quinolinate. Quinolinate + 2 H2O + Orthophosphate <=> Iminoaspartate + Glycerone phosphate (R04292, EC 2.5.1.72). Catalysed by quinolinate synthase: nadA (F1D05_34190).
3. Quinolinate => Nicotinate D-ribonucleotide. Nicotinate D-ribonucleotide + Diphosphate + CO2 <=> Quinolinate + 5-Phospho-alpha-D-ribose 1-diphosphate (R03348, EC 2.4.2.19). Catalysed by nicotinate-nucleotide pyrophosphorylase (carboxylating): F1D05_17005.
4. Nicotinate D-ribonucleotide => Deamino-NAD+. ATP + Nicotinate D-ribonucleotide <=> Diphosphate + Deamino-NAD+ (R03005, EC 2.7.7.18). Catalysed by nicotinate-nucleotide adenylyltransferase: F1D05_31570.
5. Deamino-NAD+ => NAD+. ATP + Deamino-NAD+ + Ammonia <=> AMP + Diphosphate + NAD+ (R00189, EC 6.3.1.5). Catalysed by NAD+ synthase: nadE (F1D05_22695). Alternatively: ATP + Deamino-NAD+ + L-Glutamine + H2O <=> AMP + Diphosphate + NAD+ + L-Glutamate (R00257, EC 6.3.5.1). Catalysed by NAD+ synthase (glutamine-hydrolysing): F1D05_33215.

Pyrimidine ribonucleotide biosynthesis, UMP => UDP/UTP,CDP/CTP (module M00052, complete in this genome)
1. UMP <=> UDP. ATP + UMP <=> ADP + UDP (R00158, EC 2.7.4.22). Catalysed by uridylate kinase: F1D05_06010.
2. UDP <=> UTP. ATP + UDP <=> ADP + UTP (R00156, EC 2.7.4.6). Catalysed by nucleoside-diphosphate kinase: F1D05_31340.
3. UTP => CTP. ATP + UTP + Ammonia <=> ADP + Orthophosphate + CTP (R00571, EC 6.3.4.2). Catalysed by CTP synthase: F1D05_08130. Alternatively: ATP + UTP + L-Glutamine + H2O <=> ADP + Orthophosphate + CTP + L-Glutamate (R00573, EC 6.3.4.2). Catalysed by CTP synthase: F1D05_08130.
4. CTP <=> CDP. ATP + CDP <=> ADP + CTP (R00570, EC 2.7.4.6). Catalysed by nucleoside-diphosphate kinase: F1D05_31340.

Coenzyme A biosynthesis, pantothenate => CoA (module M00120, complete in this genome)
1. Pantothenate => D-4'-Phosphopantothenate. ATP + Pantothenate <=> ADP + D-4'-Phosphopantothenate (R03018, EC 2.7.1.33). Catalysed by type I pantothenate kinase: F1D05_14890.
2. D-4'-Phosphopantothenate => (R)-4'-Phosphopantothenoyl-L-cysteine. CTP + D-4'-Phosphopantothenate + L-Cysteine <=> CMP + Diphosphate + (R)-4'-Phosphopantothenoyl-L-cysteine (R04231, EC 6.3.2.5). Catalysed by phosphopantothenoylcysteine decarboxylase / phosphopantothenate---cysteine ligase: coaBC (F1D05_00750).
3. (R)-4'-Phosphopantothenoyl-L-cysteine => Pantetheine 4'-phosphate. (R)-4'-Phosphopantothenoyl-L-cysteine <=> Pantetheine 4'-phosphate + CO2 (R03269, EC 4.1.1.36). Catalysed by phosphopantothenoylcysteine decarboxylase / phosphopantothenate---cysteine ligase: coaBC.
4. Pantetheine 4'-phosphate => Dephospho-CoA. ATP + Pantetheine 4'-phosphate <=> Diphosphate + Dephospho-CoA (R03035, EC 2.7.7.3). Catalysed by pantetheine-phosphate adenylyltransferase: coaD (F1D05_06390).
5. Dephospho-CoA => CoA. ATP + Dephospho-CoA <=> ADP + CoA (R00130, EC 2.7.1.24). Catalysed by dephospho-CoA kinase: F1D05_36040.

Biotin biosynthesis, pimeloyl-ACP/CoA => biotin (module M00123, complete in this genome)
1. Pimeloyl-[acyl-carrier protein] => 8-Amino-7-oxononanoate. Pimeloyl-[acyl-carrier protein] + L-Alanine <=> 8-Amino-7-oxononanoate + Acyl-carrier protein + CO2 (R10124, EC 2.3.1.47). Catalysed by 8-amino-7-oxononanoate synthase: F1D05_14710.
2. New starting compound: Pimeloyl-CoA => 8-Amino-7-oxononanoate. Pimeloyl-CoA + L-Alanine <=> 8-Amino-7-oxononanoate + CoA + CO2 (R03210, EC 2.3.1.47). Catalysed by 8-amino-7-oxononanoate synthase: F1D05_14710.
3. 8-Amino-7-oxononanoate => 7,8-Diaminononanoate. S-Adenosyl-L-methionine + 8-Amino-7-oxononanoate <=> S-Adenosyl-4-methylthio-2-oxobutanoate + 7,8-Diaminononanoate (R03231, EC 2.6.1.62). Catalysed by adenosylmethionine---8-amino-7-oxononanoate aminotransferase: bioA (F1D05_14715).
4. 7,8-Diaminononanoate => Dethiobiotin. ATP + 7,8-Diaminononanoate + CO2 <=> ADP + Orthophosphate + Dethiobiotin (R03182, EC 6.3.3.3). Catalysed by dethiobiotin synthetase: bioD (F1D05_14705).
5. Dethiobiotin => Biotin. Dethiobiotin + Sulfur donor + 2 S-Adenosyl-L-methionine + 2 e- + 2 H+ <=> Biotin + 2 L-Methionine + 2 5'-Deoxyadenosine (R01078, EC 2.8.1.6). Catalysed by biotin synthase: bioB (F1D05_14725).

Lipoic acid biosynthesis, plants and bacteria, octanoyl-ACP => dihydrolipoyl-E2/H (module M00881, complete in this genome)
1. Octanoyl-[acp] => [Lipoyl-carrier protein E2]-N6-octanoyl-L-lysine. Octanoyl-[acp] + Lipoyl-carrier protein E2 <=> [Lipoyl-carrier protein E2]-N6-octanoyl-L-lysine + Acyl-carrier protein (R12427, EC 2.3.1.181). Catalysed by lipoyl(octanoyl) transferase: lipB (F1D05_33840).
2. [Lipoyl-carrier protein E2]-N6-octanoyl-L-lysine => Enzyme N6-(dihydrolipoyl)lysine. [Lipoyl-carrier protein E2]-N6-octanoyl-L-lysine + [Fe-S] cluster scaffold protein carrying a [4Fe-4S]2+ cluster + 2 S-Adenosyl-L-methionine + 2 Reduced [2Fe-2S] ferredoxin + 8 H+ <=> Enzyme N6-(dihydrolipoyl)lysine + [Fe-S] cluster scaffold protein + 2 Hydrogen sulfide + 4 Fe2+ + 2 L-Methionine + 2 5'-Deoxyadenosine + 2 Oxidized [2Fe-2S] ferredoxin (R12423, EC 2.8.1.8). Catalysed by lipoyl synthase: lipA (F1D05_33805).
3. From the substrate of step 1: Octanoyl-[acp] => [Glycine cleavage system H]-N6-octanoyl-L-lysine. Octanoyl-[acp] + Glycine cleavage system H <=> [Glycine cleavage system H]-N6-octanoyl-L-lysine + Acyl-carrier protein (R12428, EC 2.3.1.181). Catalysed by lipoyl(octanoyl) transferase: lipB.
4. [Glycine cleavage system H]-N6-octanoyl-L-lysine => Dihydrolipoylprotein. [Glycine cleavage system H]-N6-octanoyl-L-lysine + [Fe-S] cluster scaffold protein carrying a [4Fe-4S]2+ cluster + 2 S-Adenosyl-L-methionine + 2 Reduced [2Fe-2S] ferredoxin + 8 H+ <=> Dihydrolipoylprotein + [Fe-S] cluster scaffold protein + 2 Hydrogen sulfide + 4 Fe2+ + 2 L-Methionine + 2 5'-Deoxyadenosine + 2 Oxidized [2Fe-2S] ferredoxin (R12424, EC 2.8.1.8). Catalysed by lipoyl synthase: lipA.

Heme biosynthesis, plants and bacteria, glutamate => heme (module M00121, partly present)
1. L-Glutamate => L-Glutamyl-tRNA(Glu). tRNA(Glu) + L-Glutamate + ATP <=> L-Glutamyl-tRNA(Glu) + Diphosphate + AMP (R05578, EC 6.1.1.17). Catalysed by glutamyl-tRNA synthetase: F1D05_06630.
2. L-Glutamyl-tRNA(Glu) => (S)-4-Amino-5-oxopentanoate. Reaction R04109 (F1D05_16600), as in step 1 of module M00926.
3. (S)-4-Amino-5-oxopentanoate => 5-Aminolevulinate. Reaction R02272 (hemL), as in step 2 of module M00926.
4. 5-Aminolevulinate => Porphobilinogen. Reaction R00036 (hemB), as in step 3 of module M00926.
5. Porphobilinogen => Hydroxymethylbilane. Reaction R00084 (hemC), as in step 4 of module M00926.
6. Hydroxymethylbilane => Uroporphyrinogen III. Reaction R03165 (F1D05_26980, F1D05_16590), as in step 5 of module M00926.
7. Uroporphyrinogen III => Coproporphyrinogen III. Reaction R03197 (hemE), as in step 6 of module M00926.
8. Coproporphyrinogen III => Protoporphyrinogen IX. Reaction R03220 or R06895. No gene is listed for this step.
9. Protoporphyrinogen IX => Protoporphyrin. Protoporphyrinogen IX + 3 Oxygen <=> Protoporphyrin + 3 Hydrogen peroxide (R03222, EC 1.3.3.4). Catalysed by protoporphyrinogen/coproporphyrinogen III oxidase: hemG. Alternatively: Protoporphyrinogen IX + 3 Quinone <=> Protoporphyrin + 3 Hydroquinone (R09489, EC 1.3.5.3). Catalysed by menaquinone-dependent protoporphyrinogen oxidase: F1D05_02505.
10. Protoporphyrin => Heme. Protoporphyrin + Fe2+ <=> Heme + 2 H+ (R00310, EC 4.98.1.1). Catalysed by protoporphyrin/coproporphyrin ferrochelatase: F1D05_36690.

Cobalamin biosynthesis, cobyrinate a,c-diamide => cobalamin (module M00122, partly present)
1. Cob(II)yrinate a,c diamide => Adenosyl cobyrinate a,c diamide. 2 ATP + 2 Cob(II)yrinate a,c diamide + [Reduced NADPH---hemoprotein reductase] <=> 2 Triphosphate + 2 Adenosyl cobyrinate a,c diamide + [Oxidized NADPH---hemoprotein reductase] (R12184, EC 2.5.1.17). Catalysed by cob(I)alamin adenosyltransferase: F1D05_07535; cob(I)alamin adenosyltransferase: cobO (F1D05_36145).
2. Adenosyl cobyrinate a,c diamide => Adenosyl cobyrinate hexaamide. Adenosyl cobyrinate a,c diamide + 4 L-Glutamine + 4 ATP + 4 H2O <=> Adenosyl cobyrinate hexaamide + 4 L-Glutamate + 4 Orthophosphate + 4 ADP (R05225, EC 6.3.5.10). Catalysed by adenosylcobyric acid synthase: F1D05_37195.
3. Adenosyl cobyrinate hexaamide => Adenosyl cobinamide. Reaction R07302. No gene is listed for this step.
4. Adenosyl cobinamide => Adenosyl cobinamide phosphate. Adenosyl cobinamide + ATP <=> Adenosyl cobinamide phosphate + ADP (R05221, EC 2.7.1.156). Catalysed by adenosylcobinamide kinase / adenosylcobinamide-phosphate guanylyltransferase: F1D05_33940. Alternatively: Adenosyl cobinamide + GTP <=> Adenosyl cobinamide phosphate + GDP (R06558, EC 2.7.1.156). Catalysed by adenosylcobinamide kinase / adenosylcobinamide-phosphate guanylyltransferase: F1D05_33940.
5. Adenosyl cobinamide phosphate => Adenosine-GDP-cobinamide. Adenosyl cobinamide phosphate + GTP <=> Adenosine-GDP-cobinamide + Diphosphate (R05222, EC 2.7.7.62). Catalysed by adenosylcobinamide kinase / adenosylcobinamide-phosphate guanylyltransferase: F1D05_33940.
6. New starting compound: Dimethylbenzimidazole => N1-(5-Phospho-alpha-D-ribosyl)-5,6-dimethylbenzimidazole. Nicotinate D-ribonucleotide + Dimethylbenzimidazole <=> Nicotinate + N1-(5-Phospho-alpha-D-ribosyl)-5,6-dimethylbenzimidazole + H+ (R04148, EC 2.4.2.21). Catalysed by nicotinate-nucleotide--dimethylbenzimidazole phosphoribosyltransferase: cobT (F1D05_03535).
7. N1-(5-Phospho-alpha-D-ribosyl)-5,6-dimethylbenzimidazole => alpha-Ribazole. N1-(5-Phospho-alpha-D-ribosyl)-5,6-dimethylbenzimidazole + H2O <=> alpha-Ribazole + Orthophosphate (R04594, EC 3.1.3.73). Catalysed by ribonuclease H / adenosylcobalamin/alpha-ribazole phosphatase: F1D05_33100.
8. Adenosine-GDP-cobinamide + alpha-Ribazole => Cobamide coenzyme. Cobamide coenzyme + GMP <=> Adenosine-GDP-cobinamide + alpha-Ribazole (R05223, EC 2.7.8.26). Catalysed by adenosylcobinamide-GDP ribazoletransferase: F1D05_33935.

Cobalamin biosynthesis, aerobic, uroporphyrinogen III => precorrin 2 => cobyrinate a,c-diamide (module M00925, partly present)
1. Uroporphyrinogen III => Precorrin 2. Reaction R03194 (cobA, F1D05_16590), as in step 6 of module M00846.
2. Precorrin 2 => Precorrin 3A. Reaction R03948. No gene is listed for this step.
3. Precorrin 3A => Precorrin 3B. Precorrin 3A + Oxygen + NADH + H+ <=> Precorrin 3B + NAD+ + H2O (R05217, EC 1.14.13.83). Catalysed by precorrin-3B synthase: cobG (F1D05_07860).
4. Precorrin 3B => Precorrin 4. Reaction R05180. No gene is listed for this step.
5. Precorrin 4 => Precorrin 5. Reaction R05181. No gene is listed for this step.
6. Precorrin 5 => Precorrin 6X. Precorrin 6X + Acetate + S-Adenosyl-L-homocysteine <=> Precorrin 5 + S-Adenosyl-L-methionine + H2O (R05219, EC 2.1.1.152). Catalysed by precorrin-6A synthase: F1D05_07820.
7. Precorrin 6X => Precorrin 6Y. Precorrin 6Y + NADP+ <=> Precorrin 6X + NADPH + H+ (R05150, EC 1.3.1.54). Catalysed by precorrin-6A/cobalt-precorrin-6A reductase: F1D05_08575.
8. Precorrin 6Y => Precorrin 8X. 2 S-Adenosyl-L-methionine + Precorrin 6Y <=> 2 S-Adenosyl-L-homocysteine + Precorrin 8X + CO2 (R05149, EC 2.1.1.132). Catalysed by precorrin-6B C5,15-methyltransferase / cobalt-precorrin-6B C5,C15-methyltransferase: cbiE (F1D05_08585).
9. Precorrin 8X <=> Hydrogenobyrinate (R05177, EC 5.4.99.61). Catalysed by precorrin-8X/cobalt-precorrin-8 methylmutase: F1D05_07865.
10. Hydrogenobyrinate => Hydrogenobyrinate a,c diamide. Hydrogenobyrinate + 2 L-Glutamine + 2 ATP + 2 H2O <=> Hydrogenobyrinate a,c diamide + 2 Orthophosphate + 2 L-Glutamate + 2 ADP (R05224, EC 6.3.5.9). Catalysed by cobyrinic acid a,c-diamide synthase: F1D05_36150.
11. Hydrogenobyrinate a,c diamide => Cob(II)yrinate a,c diamide. Hydrogenobyrinate a,c diamide + Cobalt ion + ATP + H2O <=> Cob(II)yrinate a,c diamide + Orthophosphate + ADP + H+ (R05227, EC 6.6.1.2). Catalysed by cobaltochelatase CobN: cobN (F1D05_36120).

NAD biosynthesis, tryptophan => quinolinate => NAD (module M00912, partly present)
1. L-Tryptophan => L-Formylkynurenine. L-Tryptophan + Oxygen <=> L-Formylkynurenine (R00678, EC 1.13.11.11). Catalysed by tryptophan 2,3-dioxygenase: F1D05_02795, F1D05_27905.
2. L-Formylkynurenine => L-Kynurenine. Reaction R01959. No gene is listed for this step.
3. L-Kynurenine => 3-Hydroxy-L-kynurenine. L-Kynurenine + Oxygen + NADPH + H+ <=> 3-Hydroxy-L-kynurenine + NADP+ + H2O (R01960, EC 1.14.13.9). Catalysed by kynurenine 3-monooxygenase: F1D05_11680.
4. 3-Hydroxy-L-kynurenine => 3-Hydroxyanthranilate. 3-Hydroxy-L-kynurenine + H2O <=> 3-Hydroxyanthranilate + L-Alanine (R02668, EC 3.7.1.3). Catalysed by kynureninase: kynU (F1D05_11685).
5. 3-Hydroxyanthranilate => 2-Amino-3-carboxymuconate semialdehyde. 3-Hydroxyanthranilate + Oxygen <=> 2-Amino-3-carboxymuconate semialdehyde (R02665, EC 1.13.11.6). Catalysed by 3-hydroxyanthranilate 3,4-dioxygenase: F1D05_11665.
6. 2-Amino-3-carboxymuconate semialdehyde => Quinolinate. Quinolinate + H2O <=> 2-Amino-3-carboxymuconate semialdehyde (R04293). Non-enzymatic.
7. Quinolinate => Nicotinate D-ribonucleotide. Reaction R03348 (F1D05_17005), as in step 3 of module M00115.
8. Nicotinate D-ribonucleotide => Deamino-NAD+. Reaction R03005 (F1D05_31570), as in step 4 of module M00115.
9. Deamino-NAD+ => NAD+. Reaction R00189 (nadE), as in step 5 of module M00115. Alternatively: Reaction R00257 (F1D05_33215), as in step 5 of module M00115.

Riboflavin biosynthesis, plants and bacteria, GTP => riboflavin/FMN/FAD (module M00125, partly present)
1. GTP => 2,5-Diamino-6-(5-phospho-D-ribosylamino)pyrimidin-4(3H)-one. GTP + 4 H2O <=> Formate + 2,5-Diamino-6-(5-phospho-D-ribosylamino)pyrimidin-4(3H)-one + 2 Orthophosphate (R00425, EC 3.5.4.25). Catalysed by 3,4-dihydroxy 2-butanone 4-phosphate synthase / GTP cyclohydrolase II: F1D05_08515.
2. 2,5-Diamino-6-(5-phospho-D-ribosylamino)pyrimidin-4(3H)-one => 5-Amino-6-(5'-phosphoribosylamino)uracil. 2,5-Diamino-6-(5-phospho-D-ribosylamino)pyrimidin-4(3H)-one + H2O <=> 5-Amino-6-(5'-phosphoribosylamino)uracil + Ammonia (R03459, EC 3.5.4.26). Catalysed by diaminohydroxyphosphoribosylaminopyrimidine deaminase / 5-amino-6-(5-phosphoribosylamino)uracil reductase: ribD (F1D05_08530).
3. 5-Amino-6-(5'-phosphoribosylamino)uracil => 5-Amino-6-(5'-phospho-D-ribitylamino)uracil. 5-Amino-6-(5'-phospho-D-ribitylamino)uracil + NADP+ <=> 5-Amino-6-(5'-phosphoribosylamino)uracil + NADPH + H+ (R03458, EC 1.1.1.193). Catalysed by diaminohydroxyphosphoribosylaminopyrimidine deaminase / 5-amino-6-(5-phosphoribosylamino)uracil reductase: ribD.
4. 5-Amino-6-(5'-phospho-D-ribitylamino)uracil => 5-Amino-6-(1-D-ribitylamino)uracil. 5-Amino-6-(5'-phospho-D-ribitylamino)uracil + H2O <=> 5-Amino-6-(1-D-ribitylamino)uracil + Orthophosphate (R07280, EC 3.1.3.104). Catalysed by FMN hydrolase / 5-amino-6-(5-phospho-D-ribitylamino)uracil phosphatase: F1D05_09800.
5. New starting compound: D-Ribulose 5-phosphate => L-3,4-Dihydroxybutan-2-one 4-phosphate. D-Ribulose 5-phosphate <=> L-3,4-Dihydroxybutan-2-one 4-phosphate + Formate (R07281, EC 4.1.99.12). Catalysed by 3,4-dihydroxy 2-butanone 4-phosphate synthase / GTP cyclohydrolase II: F1D05_08515.
6. 5-Amino-6-(1-D-ribitylamino)uracil + L-3,4-Dihydroxybutan-2-one 4-phosphate => 6,7-Dimethyl-8-(D-ribityl)lumazine. 5-Amino-6-(1-D-ribitylamino)uracil + L-3,4-Dihydroxybutan-2-one 4-phosphate <=> 6,7-Dimethyl-8-(D-ribityl)lumazine + 2 H2O + Orthophosphate (R04457, EC 2.5.1.78). Catalysed by 6,7-dimethyl-8-ribityllumazine synthase: F1D05_08510.
7. 6,7-Dimethyl-8-(D-ribityl)lumazine => Riboflavin. 2 6,7-Dimethyl-8-(D-ribityl)lumazine <=> Riboflavin + 5-Amino-6-(1-D-ribitylamino)uracil (R00066, EC 2.5.1.9). Catalysed by riboflavin synthase: F1D05_08525.
8. Riboflavin => FMN. Reaction R00549. No gene is listed for this step.
9. FMN => FAD. Reaction R00161. No gene is listed for this step.

Menaquinone biosynthesis, chorismate (+ polyprenyl-PP) => menaquinol (module M00116, partly present)
1. Chorismate <=> Isochorismate (R01717, EC 5.4.4.2). Catalysed by menaquinone-specific isochorismate synthase: F1D05_16160.
2. Isochorismate => 2-Succinyl-5-enolpyruvyl-6-hydroxy-3-cyclohexene-1-carboxylate. Isochorismate + 2-Oxoglutarate <=> 2-Succinyl-5-enolpyruvyl-6-hydroxy-3-cyclohexene-1-carboxylate + CO2 (R08165, EC 2.2.1.9). Catalysed by 2-succinyl-5-enolpyruvyl-6-hydroxy-3-cyclohexene-1-carboxylate synthase: menD (F1D05_16270).
3. 2-Succinyl-5-enolpyruvyl-6-hydroxy-3-cyclohexene-1-carboxylate => (1R,6R)-6-Hydroxy-2-succinylcyclohexa-2,4-diene-1-carboxylate. Reaction R08166. No gene is listed for this step.
4. (1R,6R)-6-Hydroxy-2-succinylcyclohexa-2,4-diene-1-carboxylate => 2-Succinylbenzoate. 2-Succinylbenzoate + H2O <=> (1R,6R)-6-Hydroxy-2-succinylcyclohexa-2,4-diene-1-carboxylate (R04031, EC 4.2.1.113). Catalysed by o-succinylbenzoate synthase: menC (F1D05_06970), F1D05_16275.
